A KEGG organism pathway
Organism: Mycoplasmoides gallisepticum VA94_7994-1-7P (Prokaryotes > Bacteria > Mycoplasmatota > Mycoplasmoides)
Projected from a reference pathway through KEGG orthologs, so not all of it need apply to this organism.

Reaction sequence 1:
1. Glycerone phosphate <=> D-Glyceraldehyde 3-phosphate. D-Glyceraldehyde 3-phosphate <=> Glycerone phosphate (R01015, EC 5.3.1.1). Catalysed by triosephosphate isomerase (TIM): tpiA (HFMG94VAA_4511).
2. D-Glyceraldehyde 3-phosphate <=> 3-Phospho-D-glyceroyl phosphate. D-Glyceraldehyde 3-phosphate + Orthophosphate + NAD+ <=> 3-Phospho-D-glyceroyl phosphate + NADH + H+ (R01061, EC 1.2.1.12). Catalysed by glyceraldehyde 3-phosphate dehydrogenase (phosphorylating): gapd (HFMG94VAA_2428), HFMG94VAA_4390.
3. 3-Phospho-D-glyceroyl phosphate <=> 3-Phospho-D-glycerate. ATP + 3-Phospho-D-glycerate <=> ADP + 3-Phospho-D-glyceroyl phosphate (R01512, EC 2.7.2.3). Catalysed by phosphoglycerate kinase: pgk (HFMG94VAA_2433).
4. 3-Phospho-D-glycerate <=> 2-Phospho-D-glycerate. 2-Phospho-D-glycerate <=> 3-Phospho-D-glycerate (R01518, EC 5.4.2.12). Catalysed by 2,3-bisphosphoglycerate-independent phosphoglycerate mutase: gpmI (HFMG94VAA_4505).
5. 2-Phospho-D-glycerate <=> Phosphoenolpyruvate. 2-Phospho-D-glycerate <=> Phosphoenolpyruvate + H2O (R00658, EC 4.2.1.11). Catalysed by enolase 1/2/3: eno (HFMG94VAA_3891).
6. Phosphoenolpyruvate => Pyruvate. ATP + Pyruvate <=> ADP + Phosphoenolpyruvate (R00200, EC 2.7.1.40). Catalysed by pyruvate kinase: pykF (HFMG94VAA_3662).

Reaction sequence 2:
1. Acetyl-CoA <=> Acetyl phosphate. Acetyl-CoA + Orthophosphate <=> CoA + Acetyl phosphate (R00230, EC 2.3.1.8). Catalysed by phosphate acetyltransferase: pta (HFMG94VAA_4867).
2. Acetyl phosphate <=> Acetate. ATP + Acetate <=> ADP + Acetyl phosphate (R00315, EC 2.7.2.1). Catalysed by acetate kinase: ackA (HFMG94VAA_3706).

Reaction sequence 3 (genes listed for only part of it):
1. alpha-D-Glucose => alpha-D-Glucose 6-phosphate. Reaction R01786 or R02189 or R09085. No gene is listed for this step.
2. alpha-D-Glucose 6-phosphate <=> D-Fructose 6-phosphate (R13199, EC 5.3.1.9). Catalysed by glucose-6-phosphate isomerase: pgi (HFMG94VAA_4957).
3. D-Fructose 6-phosphate => D-Fructose 1,6-bisphosphate. ATP + D-Fructose 6-phosphate <=> ADP + D-Fructose 1,6-bisphosphate (R00756, EC 2.7.1.11). Catalysed by 6-phosphofructokinase 1: pfkA (HFMG94VAA_3665).
4. D-Fructose 1,6-bisphosphate <=> Glycerone phosphate + D-Glyceraldehyde 3-phosphate (R01068, EC 4.1.2.13). Catalysed by fructose-bisphosphate aldolase, class II: fba (HFMG94VAA_5108).
5. Glycerone phosphate <=> D-Glyceraldehyde 3-phosphate. Reaction R01015 (tpiA), as in step 1 of reaction sequence 1.
6. D-Glyceraldehyde 3-phosphate <=> 3-Phospho-D-glyceroyl phosphate. Reaction R01061 (gapd, HFMG94VAA_4390), as in step 2 of reaction sequence 1.
7. 3-Phospho-D-glyceroyl phosphate <=> 3-Phospho-D-glycerate. Reaction R01512 (pgk), as in step 3 of reaction sequence 1.
8. 3-Phospho-D-glycerate <=> 2-Phospho-D-glycerate. Reaction R01518 (gpmI), as in step 4 of reaction sequence 1.
9. 2-Phospho-D-glycerate <=> Phosphoenolpyruvate. Reaction R00658 (eno), as in step 5 of reaction sequence 1.
10. Phosphoenolpyruvate => Pyruvate. Reaction R00200 (pykF), as in step 6 of reaction sequence 1.

Reaction sequence 4 (genes listed for only part of it):
1. CO2 + D-Ribulose 1,5-bisphosphate => 3-Phospho-D-glycerate. Reaction R00024. No gene is listed for this step.
2. 3-Phospho-D-glycerate <=> 3-Phospho-D-glyceroyl phosphate. Reaction R01512 (pgk), as in step 3 of reaction sequence 1.
3. 3-Phospho-D-glyceroyl phosphate <=> D-Glyceraldehyde 3-phosphate. Reaction R01061 (gapd, HFMG94VAA_4390), as in step 2 of reaction sequence 1.
4. D-Glyceraldehyde 3-phosphate <=> Glycerone phosphate. Reaction R01015 (tpiA), as in step 1 of reaction sequence 1.
5. D-Glyceraldehyde 3-phosphate + Glycerone phosphate <=> D-Fructose 1,6-bisphosphate. Reaction R01068 (fba), as in step 4 of reaction sequence 3.
6. D-Fructose 1,6-bisphosphate => D-Fructose 6-phosphate. Reaction R00762. No gene is listed for this step.
7. D-Fructose 6-phosphate + D-Glyceraldehyde 3-phosphate <=> D-Erythrose 4-phosphate + D-Xylulose 5-phosphate (R01067, EC 2.2.1.1). Catalysed by transketolase: tktA_1 (HFMG94VAA_0201), tktA_2 (HFMG94VAA_4450).
8. D-Erythrose 4-phosphate + Glycerone phosphate => Sedoheptulose 1,7-bisphosphate. Sedoheptulose 1,7-bisphosphate <=> Glycerone phosphate + D-Erythrose 4-phosphate (R01829, EC 4.1.2.13). Catalysed by fructose-bisphosphate aldolase, class II: fba.
9. From the product of step 7: D-Erythrose 4-phosphate + D-Fructose 6-phosphate <=> Sedoheptulose 7-phosphate + D-Glyceraldehyde 3-phosphate. Reaction R08575. No gene is listed for this step.
10. From the product of step 8: Sedoheptulose 1,7-bisphosphate => Sedoheptulose 7-phosphate. Reaction R01845. No gene is listed for this step.
11. Sedoheptulose 7-phosphate + D-Glyceraldehyde 3-phosphate <=> D-Ribose 5-phosphate + D-Xylulose 5-phosphate (R01641, EC 2.2.1.1). Catalysed by transketolase: tktA_1, tktA_2.
12. D-Ribose 5-phosphate <=> D-Ribulose 5-phosphate (R01056, EC 5.3.1.6). Catalysed by ribose 5-phosphate isomerase B: rpiB (HFMG94VAA_1049).
13. From the product of step 11: D-Xylulose 5-phosphate <=> D-Ribulose 5-phosphate. D-Ribulose 5-phosphate <=> D-Xylulose 5-phosphate (R01529, EC 5.1.3.1). Catalysed by ribulose-phosphate 3-epimerase: rpe (HFMG94VAA_4951).
14. D-Ribulose 5-phosphate => D-Ribulose 1,5-bisphosphate. Reaction R01523. No gene is listed for this step.

Further reactions:
Glycine => L-Serine. 5,10-Methylenetetrahydrofolate + Glycine + H2O <=> Tetrahydrofolate + L-Serine (R00945, EC 2.1.2.1). Catalysed by glycine hydroxymethyltransferase: glyA (HFMG94VAA_2290).
Glycine => Ammonia. Glycine + Tetrahydrofolate + NAD+ <=> 5,10-Methylenetetrahydrofolate + Ammonia + CO2 + NADH + H+ (R01221, EC 1.4.1.27). Catalysed by dihydrolipoyl dehydrogenase: lpd (HFMG94VAA_3678).
10-Formyltetrahydrofolate => 5,10-Methenyltetrahydrofolate. 5,10-Methenyltetrahydrofolate + H2O <=> 10-Formyltetrahydrofolate + H+ (R01655, EC 3.5.4.9). Catalysed by methylenetetrahydrofolate dehydrogenase (NADP+) / methenyltetrahydrofolate cyclohydrolase: folD (HFMG94VAA_5535).
5,10-Methenyltetrahydrofolate => 5,10-Methylenetetrahydrofolate. 5,10-Methylenetetrahydrofolate + NADP+ <=> 5,10-Methenyltetrahydrofolate + NADPH (R01220, EC 1.5.1.5). Catalysed by methylenetetrahydrofolate dehydrogenase (NADP+) / methenyltetrahydrofolate cyclohydrolase: folD.
Dihydrolipoylprotein => Lipoylprotein. Dihydrolipoylprotein + NAD+ <=> Lipoylprotein + NADH + H+ (R03815, EC 1.8.1.4). Catalysed by dihydrolipoyl dehydrogenase: lpd.
D-Ribose 5-phosphate <=> 5-Phospho-alpha-D-ribose 1-diphosphate. ATP + D-Ribose 5-phosphate <=> AMP + 5-Phospho-alpha-D-ribose 1-diphosphate (R01049, EC 2.7.6.1). Catalysed by ribose-phosphate pyrophosphokinase: prsA (HFMG94VAA_4472).
Pyruvate => Acetyl-CoA. Pyruvate + CoA + NAD+ <=> Acetyl-CoA + CO2 + NADH + H+ (R00209, EC 1.2.1.104). Catalysed by pyruvate dehydrogenase E1 component subunit alpha: acoA (HFMG94VAA_3694); pyruvate dehydrogenase E1 component subunit beta: acoB (HFMG94VAA_3688); dihydrolipoyl dehydrogenase: lpd; pyruvate dehydrogenase E2 component (dihydrolipoyllysine-residue acetyltransferase): aceF (HFMG94VAA_3682).
D-Glyceraldehyde 3-phosphate => 3-Phospho-D-glycerate. D-Glyceraldehyde 3-phosphate + NADP+ + H2O <=> 3-Phospho-D-glycerate + NADPH + H+ (R01058, EC 1.2.1.9). Catalysed by glyceraldehyde-3-phosphate dehydrogenase (NADP+): putA (HFMG94VAA_1016).
2-Oxoglutarate => Succinyl-CoA. 2-Oxoglutarate + CoA + NAD+ <=> Succinyl-CoA + CO2 + NADH + H+ (R08549, EC 1.2.1.105). Catalysed by dihydrolipoyl dehydrogenase: lpd.
alpha-D-Glucose 6-phosphate <=> beta-D-Fructose 6-phosphate (R02740, EC 5.3.1.9). Catalysed by glucose-6-phosphate isomerase: pgi.

The pathway described above: Carbon metabolism - Mycoplasmoides gallisepticum VA94_7994-1-7P
KEGG pathway mgv01200
Class: Pathway map

Carbon metabolism is the most basic aspect of life. This map presents an overall view of central carbon metabolism, where the number of carbons is shown for each compound denoted by a circle, excluding a cofactor (CoA, CoM, THF, or THMPT) that is replaced by an asterisk. The map contains carbon utilization pathways of glycolysis (map00010), pentose phosphate pathway (map00030), and citrate cycle (map00020), and six known carbon fixation pathways (map00710 and map00720) as well as some pathways of methane metabolism (map00680). The six carbon fixation pathways are: (1) reductive pentose phosphate cycle (Calvin cycle) in plants and cyanobacteria that perform oxygenic photosynthesis, (2) reductive citrate cycle in photosynthetic green sulfur bacteria and some chemolithoautotrophs, (3) 3-hydroxypropionate bi-cycle in photosynthetic green nonsulfur bacteria, two variants of 4-hydroxybutyrate pathways in Crenarchaeota called (4) hydroxypropionate-hydroxybutyrate cycle and (5) dicarboxylate-hydroxybutyrate cycle, and (6) reductive acetyl-CoA pathway in methanogenic bacteria.

Modules complete in this genome:
Glycolysis, core module involving three-carbon compounds (M00002)
PRPP biosynthesis, ribose-5P => PRPP (M00005)
Phosphate acetyltransferase-acetate kinase pathway, acetyl-CoA => acetate (M00579)
Pyruvate oxidation, pyruvate => acetyl-CoA (M00307)
